output_pathwaytools_IAI1 (PaulineGHG/aucomana): enterobactin biosynthesis
Organism: an organism or community that the file does not name
8 reactions and 6 genes.

- ATP + 2,3-dihydroxybenzoate + H+ -> (2,3-dihydroxybenzoyl)adenylate + diphosphate in the cytosol. phosphopantetheinyltransferase component of enterobactin synthase, encoded by (ECIAI1_0570) or (ECIAI1_0565) or (ECIAI1_0578).
- (2,3-dihydroxybenzoyl)adenylate + a holo-[EntB aryl-carrier protein] -> a 2,3-dihydroxybenzoyl-[EntB aryl-carrier protein] + AMP + H+ in the cytosol. phosphopantetheinyltransferase component of enterobactin synthase, encoded by (ECIAI1_0570) or (ECIAI1_0565) or (ECIAI1_0578).
- a 2,3-dihydroxybenzoyl-[EntB aryl-carrier protein] + a seryl-[EntF L-seryl-carrier protein] -> a holo-[EntB aryl-carrier protein] + an N-(2,3-dihydroxybenzoyl)-seryl-[EntF L-seryl-carrier protein] + H+ in the cytosol. phosphopantetheinyltransferase component of enterobactin synthase, encoded by (ECIAI1_0570) or (ECIAI1_0565).
- 3 an N-(2,3-dihydroxybenzoyl)-seryl-[EntF L-seryl-carrier protein] -> enterobactin + 3 a holo-[EntF L-seryl-carrier protein] in the cytosol. phosphopantetheinyltransferase component of enterobactin synthase, encoded by (ECIAI1_0570) or (ECIAI1_0565).
- a holo-[EntF L-seryl-carrier protein] + (L-seryl)adenylate -> a seryl-[EntF L-seryl-carrier protein] + AMP + H+ in the cytosol. phosphopantetheinyltransferase component of enterobactin synthase, encoded by (ECIAI1_0570) or (ECIAI1_0565).
- an apo-[EntB aryl-carrier protein] + coenzyme A -> a holo-[EntB aryl-carrier protein] + adenosine 3',5'-bisphosphate + H+ in the cytosol. phosphopantetheinyltransferase component of enterobactin synthase multienzyme complex, encoded by (ECIAI1_2674) or (ECIAI1_0565) or (ECIAI1_3622) or (ECIAI1_3892).
- L-serine + ATP + H+ -> (L-seryl)adenylate + diphosphate in the cytosol. phosphopantetheinyltransferase component of enterobactin synthase, encoded by (ECIAI1_0570) or (ECIAI1_0565).
- an apo-[EntF L-seryl-carrier protein] + coenzyme A -> a holo-[EntF L-seryl-carrier protein] + adenosine 3',5'-bisphosphate + H+ in the cytosol. phosphopantetheinyltransferase component of enterobactin synthase multienzyme complex, encoded by (ECIAI1_2674) or (ECIAI1_0565) or (ECIAI1_3622) or (ECIAI1_3892).

Genes: ECIAI1_0570, ECIAI1_0565, ECIAI1_0578, ECIAI1_2674, ECIAI1_3622, ECIAI1_3892